Pathway: Carbon metabolism - Candidatus Liberibacter americanus
KEGG pathway lar01200
Organism: Candidatus Liberibacter americanus (Prokaryotes > Bacteria > Alphaproteobacteria > Liberibacter)
Derived from the reference map by orthology, which does not show that the pathway is active here.
Class: Pathway map

Carbon metabolism is the most basic aspect of life. This map presents an overall view of central carbon metabolism, where the number of carbons is shown for each compound denoted by a circle, excluding a cofactor (CoA, CoM, THF, or THMPT) that is replaced by an asterisk. The map contains carbon utilization pathways of glycolysis (map00010), pentose phosphate pathway (map00030), and citrate cycle (map00020), and six known carbon fixation pathways (map00710 and map00720) as well as some pathways of methane metabolism (map00680). The six carbon fixation pathways are: (1) reductive pentose phosphate cycle (Calvin cycle) in plants and cyanobacteria that perform oxygenic photosynthesis, (2) reductive citrate cycle in photosynthetic green sulfur bacteria and some chemolithoautotrophs, (3) 3-hydroxypropionate bi-cycle in photosynthetic green nonsulfur bacteria, two variants of 4-hydroxybutyrate pathways in Crenarchaeota called (4) hydroxypropionate-hydroxybutyrate cycle and (5) dicarboxylate-hydroxybutyrate cycle, and (6) reductive acetyl-CoA pathway in methanogenic bacteria.

Citrate cycle (TCA cycle, Krebs cycle) (module M00009, complete in this genome):
1. Acetyl-CoA + Oxaloacetate <=> Citrate. Citrate + CoA <=> Acetyl-CoA + H2O + Oxaloacetate (R00351, EC 2.3.3.1). Catalysed by citrate synthase: gltA (lam_324).
2. Citrate => Isocitrate. Citrate <=> cis-Aconitate + H2O (R01325, EC 4.2.1.3). Catalysed by aconitate hydratase: acnA (lam_078). Then: Isocitrate <=> cis-Aconitate + H2O (R01900, EC 4.2.1.3). Catalysed by aconitate hydratase: acnA. Alternatively: Citrate <=> Isocitrate (R01324, EC 4.2.1.3). Catalysed by aconitate hydratase: acnA.
3. Isocitrate => 2-Oxoglutarate. Isocitrate + NADP+ <=> Oxalosuccinate + NADPH + H+ (R01899, EC 1.1.1.42). Catalysed by isocitrate dehydrogenase: icd (lam_832). Then: Oxalosuccinate <=> 2-Oxoglutarate + CO2 (R00268, EC 1.1.1.42). Catalysed by isocitrate dehydrogenase: icd. Alternatively: Isocitrate + NADP+ <=> 2-Oxoglutarate + CO2 + NADPH + H+ (R00267, EC 1.1.1.42). Catalysed by isocitrate dehydrogenase: icd.
4. 2-Oxoglutarate + Enzyme N6-(lipoyl)lysine => [Dihydrolipoyllysine-residue succinyltransferase] S-succinyldihydrolipoyllysine. 2-Oxoglutarate + Thiamin diphosphate <=> 3-Carboxy-1-hydroxypropyl-ThPP + CO2 (R00621, EC 1.2.4.2). Catalysed by 2-oxoglutarate dehydrogenase E1 component: sucA (lam_770). Then: 3-Carboxy-1-hydroxypropyl-ThPP + Enzyme N6-(lipoyl)lysine <=> [Dihydrolipoyllysine-residue succinyltransferase] S-succinyldihydrolipoyllysine + Thiamin diphosphate (R03316, EC 1.2.4.2). Catalysed by 2-oxoglutarate dehydrogenase E1 component: sucA. Alternatively: 2-Oxoglutarate + Enzyme N6-(lipoyl)lysine <=> [Dihydrolipoyllysine-residue succinyltransferase] S-succinyldihydrolipoyllysine + CO2 (R01700, EC 1.2.4.2). Catalysed by 2-oxoglutarate dehydrogenase E1 component: sucA.
5. [Dihydrolipoyllysine-residue succinyltransferase] S-succinyldihydrolipoyllysine => Succinyl-CoA + Enzyme N6-(dihydrolipoyl)lysine. Succinyl-CoA + Enzyme N6-(dihydrolipoyl)lysine <=> CoA + [Dihydrolipoyllysine-residue succinyltransferase] S-succinyldihydrolipoyllysine (R02570, EC 2.3.1.61). Catalysed by 2-oxoglutarate dehydrogenase E2 component (dihydrolipoamide succinyltransferase): aceF (lam_769).
6. Enzyme N6-(dihydrolipoyl)lysine => Enzyme N6-(lipoyl)lysine. Enzyme N6-(dihydrolipoyl)lysine + NAD+ <=> Enzyme N6-(lipoyl)lysine + NADH + H+ (R07618, EC 1.8.1.4). Catalysed by dihydrolipoyl dehydrogenase: lpd (lam_317), lpd (lam_768).
7. Succinyl-CoA <=> Succinate. ATP + Succinate + CoA <=> ADP + Orthophosphate + Succinyl-CoA (R00405, EC 6.2.1.5). Catalysed by succinyl-CoA synthetase alpha subunit: sucD (lam_771); succinyl-CoA synthetase beta subunit: sucC (lam_772).
8. Succinate <=> Fumarate. Quinone + Succinate <=> Hydroquinone + Fumarate (R02164, EC 1.3.5.1). Catalysed by succinate dehydrogenase flavoprotein subunit: sdhA (lam_777); succinate dehydrogenase iron-sulfur subunit: frdB (lam_776); succinate dehydrogenase cytochrome b subunit: sdhC (lam_779); succinate dehydrogenase membrane anchor subunit: sdhD (lam_778).
9. Fumarate <=> (S)-Malate. (S)-Malate <=> Fumarate + H2O (R01082, EC 4.2.1.2). Catalysed by fumarate hydratase, class II: fumC (lam_443).
10. (S)-Malate <=> Oxaloacetate. (S)-Malate + NAD+ <=> Oxaloacetate + NADH + H+ (R00342, EC 1.1.1.37). Catalysed by malate dehydrogenase: mdh (lam_773).

Glycolysis, core module involving three-carbon compounds (module M00002, complete in this genome):
1. Glycerone phosphate <=> D-Glyceraldehyde 3-phosphate. D-Glyceraldehyde 3-phosphate <=> Glycerone phosphate (R01015, EC 5.3.1.1). Catalysed by triosephosphate isomerase (TIM): tpiA (lam_835).
2. D-Glyceraldehyde 3-phosphate <=> 3-Phospho-D-glyceroyl phosphate. D-Glyceraldehyde 3-phosphate + Orthophosphate + NAD+ <=> 3-Phospho-D-glyceroyl phosphate + NADH + H+ (R01061, EC 1.2.1.12). Catalysed by glyceraldehyde 3-phosphate dehydrogenase (phosphorylating): gapA (lam_022).
3. 3-Phospho-D-glyceroyl phosphate <=> 3-Phospho-D-glycerate. ATP + 3-Phospho-D-glycerate <=> ADP + 3-Phospho-D-glyceroyl phosphate (R01512, EC 2.7.2.3). Catalysed by phosphoglycerate kinase: pgk (lam_021).
4. 3-Phospho-D-glycerate <=> 2-Phospho-D-glycerate. 2-Phospho-D-glycerate <=> 3-Phospho-D-glycerate (R01518, EC 5.4.2.11). Catalysed by 2,3-bisphosphoglycerate-dependent phosphoglycerate mutase: gpmA (lam_870).
5. 2-Phospho-D-glycerate <=> Phosphoenolpyruvate. 2-Phospho-D-glycerate <=> Phosphoenolpyruvate + H2O (R00658, EC 4.2.1.11). Catalysed by enolase 1/2/3: eno (lam_322).
6. Phosphoenolpyruvate => Pyruvate. ATP + Pyruvate <=> ADP + Phosphoenolpyruvate (R00200, EC 2.7.1.40). Catalysed by pyruvate kinase: pykF (lam_070).

Pentose phosphate pathway, oxidative phase, glucose-6P => ribulose-5P (module M00006, complete in this genome):
1. beta-D-Glucose 6-phosphate => D-Glucono-1,5-lactone 6-phosphate. beta-D-Glucose 6-phosphate + NADP+ <=> D-Glucono-1,5-lactone 6-phosphate + NADPH + H+ (R02736, EC 1.1.1.363, 1.1.1.49). Catalysed by glucose-6-phosphate 1-dehydrogenase: zwf (lam_404). Alternatively: beta-D-Glucose 6-phosphate + NAD+ <=> D-Glucono-1,5-lactone 6-phosphate + NADH + H+ (R10907, EC 1.1.1.363). Catalysed by glucose-6-phosphate 1-dehydrogenase: zwf.
2. D-Glucono-1,5-lactone 6-phosphate => 6-Phospho-D-gluconate. D-Glucono-1,5-lactone 6-phosphate + H2O <=> 6-Phospho-D-gluconate (R02035, EC 3.1.1.31). Catalysed by 6-phosphogluconolactonase: nagB (lam_403).
3. 6-Phospho-D-gluconate => D-Ribulose 5-phosphate. 6-Phospho-D-gluconate + NADP+ <=> D-Ribulose 5-phosphate + CO2 + NADPH + H+ (R01528, EC 1.1.1.44). Catalysed by 6-phosphogluconate dehydrogenase: gnd (lam_236). Alternatively: 6-Phospho-D-gluconate + NAD+ <=> D-Ribulose 5-phosphate + CO2 + NADH + H+ (R10221, EC 1.1.1.343). Catalysed by 6-phosphogluconate dehydrogenase: gnd.

Pentose phosphate pathway (Pentose phosphate cycle) (module M00004, partly present):
1. beta-D-Glucose 6-phosphate => D-Glucono-1,5-lactone 6-phosphate. Reaction R02736 (zwf), as in step 1 of module M00006. Alternatively: Reaction R10907 (zwf), as in step 1 of module M00006.
2. D-Glucono-1,5-lactone 6-phosphate => 6-Phospho-D-gluconate. Reaction R02035 (nagB), as in step 2 of module M00006.
3. 6-Phospho-D-gluconate => D-Ribulose 5-phosphate. Reaction R01528 (gnd), as in step 3 of module M00006. Alternatively: Reaction R10221 (gnd), as in step 3 of module M00006.
4. D-Ribulose 5-phosphate <=> D-Xylulose 5-phosphate (R01529, EC 5.1.3.1). Catalysed by ribulose-phosphate 3-epimerase: rpe (lam_800).
5. From the product of step 3: D-Ribulose 5-phosphate <=> D-Ribose 5-phosphate. D-Ribose 5-phosphate <=> D-Ribulose 5-phosphate (R01056, EC 5.3.1.6). Catalysed by ribose 5-phosphate isomerase A: rpiA (lam_767).
6. D-Ribose 5-phosphate + D-Xylulose 5-phosphate <=> Sedoheptulose 7-phosphate + D-Glyceraldehyde 3-phosphate. Sedoheptulose 7-phosphate + D-Glyceraldehyde 3-phosphate <=> D-Ribose 5-phosphate + D-Xylulose 5-phosphate (R01641, EC 2.2.1.1). Catalysed by transketolase: tktA (lam_023).
7. Sedoheptulose 7-phosphate + D-Glyceraldehyde 3-phosphate <=> D-Erythrose 4-phosphate + D-Fructose 6-phosphate. Reaction R08575. No gene is listed for this step.
8. D-Erythrose 4-phosphate + D-Xylulose 5-phosphate <=> D-Fructose 6-phosphate + D-Glyceraldehyde 3-phosphate. D-Fructose 6-phosphate + D-Glyceraldehyde 3-phosphate <=> D-Erythrose 4-phosphate + D-Xylulose 5-phosphate (R01067, EC 2.2.1.1). Catalysed by transketolase: tktA.
9. D-Fructose 6-phosphate <=> alpha-D-Glucose 6-phosphate. Reaction R13199. No gene is listed for this step.
10. alpha-D-Glucose 6-phosphate => beta-D-Glucose 6-phosphate. Reaction R02739. No gene is listed for this step.

Reductive pentose phosphate cycle (Calvin cycle) (module M00165, partly present):
1. CO2 + D-Ribulose 1,5-bisphosphate => 3-Phospho-D-glycerate. Reaction R00024. No gene is listed for this step.
2. 3-Phospho-D-glycerate <=> 3-Phospho-D-glyceroyl phosphate. Reaction R01512 (pgk), as in step 3 of module M00002.
3. 3-Phospho-D-glyceroyl phosphate <=> D-Glyceraldehyde 3-phosphate. Reaction R01061 (gapA), as in step 2 of module M00002.
4. D-Glyceraldehyde 3-phosphate <=> Glycerone phosphate. Reaction R01015 (tpiA), as in step 1 of module M00002.
5. D-Glyceraldehyde 3-phosphate + Glycerone phosphate <=> D-Fructose 1,6-bisphosphate. D-Fructose 1,6-bisphosphate <=> Glycerone phosphate + D-Glyceraldehyde 3-phosphate (R01068, EC 4.1.2.13). Catalysed by fructose-bisphosphate aldolase, class I: lam_020.
6. D-Fructose 1,6-bisphosphate => D-Fructose 6-phosphate. Reaction R00762. No gene is listed for this step.
7. D-Fructose 6-phosphate + D-Glyceraldehyde 3-phosphate <=> D-Erythrose 4-phosphate + D-Xylulose 5-phosphate. Reaction R01067 (tktA), as in step 8 of module M00004.
8. D-Erythrose 4-phosphate + Glycerone phosphate => Sedoheptulose 1,7-bisphosphate. Sedoheptulose 1,7-bisphosphate <=> Glycerone phosphate + D-Erythrose 4-phosphate (R01829, EC 4.1.2.13). Catalysed by fructose-bisphosphate aldolase, class I: lam_020.
9. From the product of step 7: D-Erythrose 4-phosphate + D-Fructose 6-phosphate <=> Sedoheptulose 7-phosphate + D-Glyceraldehyde 3-phosphate. Reaction R08575. No gene is listed for this step.
10. From the product of step 8: Sedoheptulose 1,7-bisphosphate => Sedoheptulose 7-phosphate. Reaction R01845. No gene is listed for this step.
11. Sedoheptulose 7-phosphate + D-Glyceraldehyde 3-phosphate <=> D-Ribose 5-phosphate + D-Xylulose 5-phosphate. Reaction R01641 (tktA), as in step 6 of module M00004.
12. D-Ribose 5-phosphate <=> D-Ribulose 5-phosphate. Reaction R01056 (rpiA), as in step 5 of module M00004.
13. From the product of step 11: D-Xylulose 5-phosphate <=> D-Ribulose 5-phosphate. Reaction R01529 (rpe), as in step 4 of module M00004.
14. D-Ribulose 5-phosphate => D-Ribulose 1,5-bisphosphate. Reaction R01523. No gene is listed for this step.

Further reactions:
Acetyl-CoA => Malonyl-CoA. ATP + Acetyl-CoA + HCO3- <=> ADP + Orthophosphate + Malonyl-CoA (R00742, EC 6.4.1.2). Catalysed by acetyl-CoA carboxylase, biotin carboxylase subunit: accC (lam_950); acetyl-CoA carboxylase carboxyl transferase subunit alpha: accA (lam_1008); acetyl-CoA carboxylase carboxyl transferase subunit beta: accD (lam_136); acetyl-CoA carboxylase biotin carboxyl carrier protein: accB (lam_949).
alpha-D-Glucose => alpha-D-Glucose 6-phosphate. ATP + alpha-D-Glucose <=> ADP + alpha-D-Glucose 6-phosphate (R01786, EC 2.7.1.2). Catalysed by glucokinase: glk (lam_872).
Glycine => L-Serine. 5,10-Methylenetetrahydrofolate + Glycine + H2O <=> Tetrahydrofolate + L-Serine (R00945, EC 2.1.2.1). Catalysed by glycine hydroxymethyltransferase: glyA (lam_329).
Glycine => Ammonia. Glycine + Tetrahydrofolate + NAD+ <=> 5,10-Methylenetetrahydrofolate + Ammonia + CO2 + NADH + H+ (R01221, EC 1.4.1.27). Catalysed by dihydrolipoyl dehydrogenase: lpd.
10-Formyltetrahydrofolate => 5,10-Methenyltetrahydrofolate. 5,10-Methenyltetrahydrofolate + H2O <=> 10-Formyltetrahydrofolate + H+ (R01655, EC 3.5.4.9). Catalysed by methylenetetrahydrofolate dehydrogenase (NADP+) / methenyltetrahydrofolate cyclohydrolase: folD (lam_402).
5,10-Methenyltetrahydrofolate => 5,10-Methylenetetrahydrofolate. 5,10-Methylenetetrahydrofolate + NADP+ <=> 5,10-Methenyltetrahydrofolate + NADPH (R01220, EC 1.5.1.5). Catalysed by methylenetetrahydrofolate dehydrogenase (NADP+) / methenyltetrahydrofolate cyclohydrolase: folD.
Oxaloacetate => Phosphoenolpyruvate. ATP + Oxaloacetate <=> ADP + Phosphoenolpyruvate + CO2 (R00341, EC 4.1.1.49). Catalysed by phosphoenolpyruvate carboxykinase (ATP): pckA (lam_129).
(S)-Malate <=> Pyruvate + CO2. (S)-Malate + NADP+ <=> Pyruvate + CO2 + NADPH + H+ (R00216, EC 1.1.1.40). Catalysed by malate dehydrogenase (oxaloacetate-decarboxylating)(NADP+): sfcA (lam_466).
Dihydrolipoylprotein => Lipoylprotein. Dihydrolipoylprotein + NAD+ <=> Lipoylprotein + NADH + H+ (R03815, EC 1.8.1.4). Catalysed by dihydrolipoyl dehydrogenase: lpd.
3-Phosphonooxypyruvate => O-Phospho-L-serine. O-Phospho-L-serine + 2-Oxoglutarate <=> 3-Phosphonooxypyruvate + L-Glutamate (R04173, EC 2.6.1.52). Catalysed by phosphoserine aminotransferase: serC (lam_449).
D-Ribose 5-phosphate <=> 5-Phospho-alpha-D-ribose 1-diphosphate. ATP + D-Ribose 5-phosphate <=> AMP + 5-Phospho-alpha-D-ribose 1-diphosphate (R01049, EC 2.7.6.1). Catalysed by ribose-phosphate pyrophosphokinase: prsA (lam_034).
(Z)-But-2-ene-1,2,3-tricarboxylate <=> (2S,3R)-3-Hydroxybutane-1,2,3-tricarboxylate. (2S,3R)-3-Hydroxybutane-1,2,3-tricarboxylate <=> (Z)-But-2-ene-1,2,3-tricarboxylate + H2O (R04425, EC 4.2.1.99). Catalysed by aconitate hydratase A / 2-methylisocitrate dehydratase: acnA.
Pyruvate => Acetyl-CoA. Pyruvate + CoA + NAD+ <=> Acetyl-CoA + CO2 + NADH + H+ (R00209, EC 1.2.1.104). Catalysed by pyruvate dehydrogenase E1 component subunit alpha: acoA (lam_320); pyruvate dehydrogenase E1 component subunit beta: acoB (lam_319); dihydrolipoyl dehydrogenase: lpd; pyruvate dehydrogenase E2 component (dihydrolipoyllysine-residue acetyltransferase): aceF (lam_318).
2-Oxoglutarate => Succinyl-CoA. 2-Oxoglutarate + CoA + NAD+ <=> Succinyl-CoA + CO2 + NADH + H+ (R08549, EC 1.2.1.105). Catalysed by 2-oxoglutarate dehydrogenase E1 component: sucA; dihydrolipoyl dehydrogenase: lpd; 2-oxoglutarate dehydrogenase E2 component (dihydrolipoamide succinyltransferase): aceF.

Modules complete in this genome:
Citrate cycle, first carbon oxidation, oxaloacetate => 2-oxoglutarate (M00010)
Citrate cycle, second carbon oxidation, 2-oxoglutarate => oxaloacetate (M00011)
Glycolysis, core module involving three-carbon compounds (M00002)
PRPP biosynthesis, ribose-5P => PRPP (M00005)
Pentose phosphate pathway, oxidative phase, glucose-6P => ribulose-5P (M00006)
Citrate cycle (TCA cycle, Krebs cycle) (M00009)
Pyruvate oxidation, pyruvate => acetyl-CoA (M00307)
